One subsystem of Listeria grayi DSM 20601 (opencobra/cobratoolbox), a genome-scale metabolic model of Listeria grayi DSM 20601: 3 reactions and 2 genes.

- ATP + D-glycerate → 3-Phospho-D-glycerate + ADP + H+ in the cytosol. ATP:(R)-Glycerate 3-Phosphotransferase Ec:2.7.1.31, encoded by 525367.9.peg.2356.
- Isocitrate + NADP+ ⇌ oxalatosuccinate(3-) + H+ + NADPH in the cytosol. Isocitrate:NADP+ Oxidoreductase (Decarboxylating) Ec:1.1.1.42, encoded by 525367.9.peg.319.
- oxalatosuccinate(3-) + H+ → 2-Oxoglutarate + CO2 in the cytosol. Oxalosuccinate:NADP+ Oxidoreductase (Decarboxylating) Ec:1.1.1.42, encoded by 525367.9.peg.319.

Genes: 525367.9.peg.319, 525367.9.peg.2356

Subsystem: Unassigned